One subsystem of AGORA2 Corynebacterium casei UCMA 3821, a genome-scale metabolic model of Corynebacterium casei UCMA 3821, version 2.01: 8 reactions and 9 genes.

1. 4 carboxy 2 hydroxymuconate 6 semialdehyde dehydrogenase, EC 1.1.1.312
   5-Carboxymethyl-2-hydroxymuconate semialdehyde + Water + Nicotinamide adenine dinucleotide => 5-Carboxymethyl-2-hydroxymuconate + 2 proton + Nicotinamide adenine dinucleotide - reduced  (cytosol)
   Genes: CCAS_RS05455
   MetaNetX MNXR56603

2. 5 carboxymethyl 2 hydroxymuconate delta isomerase, EC 5.3.3.10
   5-Carboxymethyl-2-hydroxymuconate <=> 5-Carboxy-2-oxohept-3-enedioate  (cytosol)
   Genes: CCAS_RS05465
   MetaNetX MNXR81415

3. Arogenate dehydrogenase (NAD+), EC 1.3.1.43
   L-Arogenate + Nicotinamide adenine dinucleotide <=> Carbon dioxide + Nicotinamide adenine dinucleotide - reduced + L-tyrosine  (cytosol)
   Genes: CCAS_RS03275
   MetaNetX MNXR7251

4. Arogenate dehydrogenase (NADP+), EC 1.3.1.78
   L-Arogenate + Nicotinamide adenine dinucleotide phosphate <=> Carbon dioxide + Nicotinamide adenine dinucleotide phosphate - reduced + L-tyrosine  (cytosol)
   Genes: CCAS_RS03275
   MetaNetX MNXR8606

5. Tyrosine Transaminase, EC 2.6.1.1, 2.6.1.5, 2.6.1.57, 2.6.1.9
   2-Oxoglutarate + L-tyrosine <=> 3-(4-hydroxyphenyl)pyruvate + L-glutamate  (cytosol)
   Genes: CCAS_RS00480 or (CCAS_RS05515 and CCAS_RS02235)
   KEGG R00734; MetaNetX MNXR105000

6. 4-Hydroxyphenylpyruvate:Oxygen Oxidoreductase, EC 1.13.11.27
   3-(4-hydroxyphenyl)pyruvate + O2 => Carbon dioxide + homogentisate  (cytosol)
   Genes: CCAS_RS01435
   Rhea 16192; KEGG R02521; MetaNetX MNXR94843

7. 2-oxo-hept-3-ene-1,7-dioate hydratase, EC 4.2.1.-
   2-Oxohept-3-ene-1,7-dioate + Water => 2,4-Dihydroxyhept-2-enedioate  (cytosol)
   Genes: CCAS_RS05445
   MetaNetX MNXR83522

8. 2,4-dihydroxyhept-2-ene-1,7-dioic acid aldolase, EC 4.1.2.52
   2,4-Dihydroxyhept-2-enedioate => Pyruvate + Succinic semialdehyde  (cytosol)
   Genes: CCAS_RS05440
   MetaNetX MNXR59271

Genes: CCAS_RS01435, CCAS_RS05455, CCAS_RS05465, CCAS_RS05440, CCAS_RS03275, CCAS_RS05445, CCAS_RS00480, CCAS_RS05515, CCAS_RS02235

Subsystem: Tyrosine metabolism